Fatty Acid Biosynthesis FASII in Staphylococcus aureus subsp. aureus MRSA252
Subsystem of Staphylococcus aureus subsp. aureus MRSA252 SEED model (ModelSEED/ProjectNotebooks), a genome-scale metabolic model of Staphylococcus aureus subsp. aureus MRSA252. It holds 33 reactions and 12 genes.

- (R)-3-Hydroxydecanoyl-[acyl-carrier protein] <-> H2O + (2E)-Decenoyl-[acp] in the cytosol. (3R)-3-Hydroxybutanoyl-[acyl-carrier-protein] hydro-lyase (EC 2.3.1.85), encoded by peg.2064.
- NADH + H+ + (2E)-Decenoyl-[acp] -> NAD + Decanoyl-ACP in the cytosol. Decanoyl-[acyl-carrier protein]:malonyl-CoA (EC 1.3.1.9), encoded by peg.915.
- H+ + Decanoyl-ACP + Malonyl-acyl-carrierprotein- -> CO2 + 3-oxododecanoyl-acp + ACP in the cytosol. Decanoyl-[acyl-carrier protein]:malonyl-[acyl-carrier-protein] (EC 2.3.1.41), encoded by peg.887 and peg.887 and peg.888.
- NADP + D-3-Hydroxydodecanoyl-[acp] <-> NADPH + H+ + 3-oxododecanoyl-acp in the cytosol. (3R)-3-Hydroxydodecanoyl-[acyl-carrier-protein]:NADP+ oxidoreductase (EC 1.1.1.100), encoded by peg.1136.
- Acetyl-CoA + ACP <-> CoA + Acetyl-ACP in the cytosol. acetyl-CoA:[acyl-carrier-protein] S-acetyltransferase (EC 2.3.1.38), encoded by peg.887 and peg.887 and peg.888.
- H+ + Malonyl-acyl-carrierprotein- + Acetyl-ACP -> CO2 + Acetoacetyl-ACP + ACP in the cytosol. Acyl-[acyl-carrier-protein]:malonyl-[acyl-carrier-protein] (EC 2.3.1.41), encoded by peg.887 and peg.887 and peg.888.
- NADP + (R)-3-Hydroxybutanoyl-[acyl-carrier protein] <-> NADPH + H+ + Acetoacetyl-ACP in the cytosol. (3R)-3-Hydroxybutanoyl-[acyl-carrier protein]:NADP+ oxidoreductase (EC 1.1.1.100), encoded by peg.1136.
- CoA + apo-ACP <-> Adenosine 3-5-bisphosphate + ACP in the cytosol. CoA:apo-[acyl-carrier-protein] pantetheinephosphotransferase (EC 2.7.8.7), encoded by peg.2038.
- Malonyl-CoA + ACP <-> CoA + Malonyl-acyl-carrierprotein- in the cytosol. malonyl-ACP:[acyl-carrier-protein] transferase (EC 2.3.1.0), encoded by peg.1135.
- H+ + Butyryl-ACP + Malonyl-acyl-carrierprotein- -> CO2 + 3-Oxohexanoyl-[acp] + ACP in the cytosol. butyryl-[acyl-carrier protein]:malonyl-[acyl-carrier-protein] (EC 2.3.1.41), encoded by peg.887 and peg.887 and peg.888.
- NADP + D-3-Hydroxyhexanoyl-[acp] <-> NADPH + H+ + 3-Oxohexanoyl-[acp] in the cytosol. (3R)-3-Hydroxyhexanoyl-[acyl-carrier-protein]:NADP+ oxidoreductase (EC 1.1.1.100), encoded by peg.1136.
- H+ + Myristoyl-ACP + Malonyl-acyl-carrierprotein- -> CO2 + 3-oxohexadecanoyl-acp + ACP in the cytosol. Tetradecanoyl-[acyl-carrier protein]:malonyl-[acyl-carrier-protein] (EC 2.3.1.41), encoded by peg.887 and peg.887 and peg.888.
- NADP + R-3-hydroxypalmitoyl-acyl-carrierprotein- <-> NADPH + H+ + 3-oxohexadecanoyl-acp in the cytosol. (3R)-3-Hydroxypalmitoyl-[acyl-carrier-protein]:NADP+ oxidoreductase (EC 1.1.1.100), encoded by peg.1136.
- H+ + Hexanoyl-ACP + Malonyl-acyl-carrierprotein- -> CO2 + 3-oxooctanoyl-acp + ACP in the cytosol. hexanoyl-[acyl-carrier protein]:malonyl-[acyl-carrier-protein] (EC 2.3.1.41), encoded by peg.887 and peg.887 and peg.888.
- NADP + (R)-3-Hydroxyoctanoyl-[acyl-carrier protein] <-> NADPH + H+ + 3-oxooctanoyl-acp in the cytosol. (3R)-3-Hydroxyoctanoyl-[acyl-carrier-protein]:NADP+ oxidoreductase (EC 1.1.1.100), encoded by peg.1136.
- H+ + Dodecanoyl-ACP + Malonyl-acyl-carrierprotein- -> CO2 + 3-oxotetradecanoyl-acp + ACP in the cytosol. dodecanoyl-[acyl-carrier-protein]:malonyl-[acyl-carrier-protein] (EC 2.3.1.41), encoded by peg.887 and peg.887 and peg.888.
- NADP + HMA <-> NADPH + H+ + 3-oxotetradecanoyl-acp in the cytosol. (3R)-3-Hydroxytetradecanoyl-[acyl-carrier-protein]:NADP+ (EC 1.1.1.100), encoded by peg.1136.
- H+ + Octanoyl-ACP + Malonyl-acyl-carrierprotein- -> CO2 + 3-oxodecanoyl-acp + ACP in the cytosol. Octanoyl-[acyl-carrier protein]:malonyl-[acyl-carrier-protein] (EC 2.3.1.41), encoded by peg.887 and peg.887 and peg.888.
- NADP + (R)-3-Hydroxydecanoyl-[acyl-carrier protein] <-> NADPH + H+ + 3-oxodecanoyl-acp in the cytosol. (3R)-3-Hydroxydecanoyl-[acyl-carrier-protein]:NADP+ oxidoreductase (EC 1.1.1.100), encoded by peg.1136.
- D-3-Hydroxyhexanoyl-[acp] <-> H2O + (2E)-Hexenoyl-[acp] in the cytosol. (3R)-3-Hydroxybutanoyl-[acyl-carrier-protein] hydro-lyase (EC 2.3.1.85), encoded by peg.2064.
- NADH + H+ + (2E)-Hexenoyl-[acp] -> NAD + Hexanoyl-ACP in the cytosol. Hexanoyl-[acyl-carrier protein]:malonyl-CoA (EC 1.3.1.9), encoded by peg.915.
- HMA <-> H2O + (2E)-Tetradecenoyl-[acp] in the cytosol. (3R)-3-Hydroxypalmitoyl-[acyl-carrier-protein] hydro-lyase (EC 2.3.1.85), encoded by peg.2064.
- NADH + H+ + (2E)-Tetradecenoyl-[acp] -> NAD + Myristoyl-ACP in the cytosol. Tetradecanoyl-[acyl-carrier protein]:malonyl-CoA (EC 1.3.1.9), encoded by peg.915.
- (R)-3-Hydroxyoctanoyl-[acyl-carrier protein] <-> H2O + (2E)-Octenoyl-[acp] in the cytosol. (3R)-3-Hydroxybutanoyl-[acyl-carrier-protein] hydro-lyase (EC 2.3.1.85), encoded by peg.2064.
- NADH + H+ + (2E)-Octenoyl-[acp] -> NAD + Octanoyl-ACP in the cytosol. Octanoyl-[acyl-carrier protein]:malonyl-CoA (EC 1.3.1.9), encoded by peg.915.
- R-3-hydroxypalmitoyl-acyl-carrierprotein- <-> H2O + (2E)-Hexadecenoyl-[acp] in the cytosol. (3R)-3-Hydroxypalmitoyl-[acyl-carrier-protein] hydro-lyase (EC 2.3.1.85), encoded by peg.2064.
- NADH + H+ + (2E)-Hexadecenoyl-[acp] -> NAD + hexadecanoyl-acp in the cytosol. Hexadecanoyl-[acyl-carrier protein]:malonyl-CoA (EC 1.3.1.9), encoded by peg.915.
- (R)-3-Hydroxybutanoyl-[acyl-carrier protein] <-> H2O + But-2-enoyl-[acyl-carrier protein] in the cytosol. (3R)-3-Hydroxybutanoyl-[acyl-carrier-protein] hydro-lyase (EC 4.2.1.58), encoded by peg.2064.
- NADH + H+ + But-2-enoyl-[acyl-carrier protein] -> NAD + Butyryl-ACP in the cytosol. Butyryl-[acyl-carrier protein]:malonyl-CoA (EC 1.3.1.9), encoded by peg.915.
- D-3-Hydroxydodecanoyl-[acp] <-> H2O + (2E)-Dodecenoyl-[acp] in the cytosol. (3R)-3-Hydroxybutanoyl-[acyl-carrier-protein] hydro-lyase (EC 2.3.1.85), encoded by peg.2064.
- NADH + H+ + (2E)-Dodecenoyl-[acp] -> NAD + Dodecanoyl-ACP in the cytosol. Dodecanoyl-[acyl-carrier protein]:malonyl-CoA (EC 1.3.1.9), encoded by peg.915.
- Acetyl-CoA + Carboxybiotin-carboxyl-carrier protein <-> Malonyl-CoA + Holo-[carboxylase] in the cytosol. Acetyl-CoA:carbon-dioxide ligase (ADP-forming) (EC 6.4.1.2), encoded by peg.1682 and peg.1683 and peg.1682.
- ATP + H2CO3 + Holo-[carboxylase] <-> ADP + Phosphate + H+ + Carboxybiotin-carboxyl-carrier protein in the cytosol. biotin-carboxyl-carrier-protein:carbon-dioxide ligase (ADP-forming) (EC 6.3.4.14), encoded by peg.1518 and peg.1519 and peg.1518 and peg.1387.